One subsystem of Path2Models BMID000000141032, a genome-scale metabolic model of Ralstonia solanacearum (strain GMI1000): 2 reactions and 3 genes.
The model assigns no subsystems; reactions are grouped by the KEGG pathway of their KEGG reaction, so a group may be only a fragment of its pathway. Arrows are two-way because the pipeline did not curate directions.

1. 4-fluoromuconolactone lactonohydrolase, EC 3.1.1.45
   H2O + 4-Fluoromuconolactone ⇌ 2 H(+) + maleylacetate + fluoride  (intracellular)
   Genes: RS04764 or RS05691 or RSc2228

2. 5-fluoromuconolactone lactonohydrolase, EC 3.1.1.45
   H2O + 5-Fluoromuconolactone ⇌ 2 H(+) + maleylacetate + fluoride  (intracellular)
   Genes: RS04764 or RS05691 or RSc2228

Genes: RS04764, RS05691, RSc2228

Subsystem: Fluorobenzoate degradation